Cardiolipin Biosynthesis CL(12:0/i-12:0/a-13:0/i-21:0) (SMP0192861)

Organism: Homo sapiens
Category: Metabolite Pathway / Metabolic

Summary:
Cardiolipin (CL) is an important component of the inner mitochondrial membrane where it constitutes about 20% of the total lipid composition. It is essential for the optimal function of numerous enzymes that are involved in mitochondrial energy metabolism (Wikipedia). Cardiolipin biosynthesis occurs mainly in the mitochondria, but there also exists an alternative synthesis route for CDP-diacylglycerol that takes place in the endoplasmic reticulum. This second route may supplement this pathway. All membrane-localized enzymes are coloured dark green in the image. First, dihydroxyacetone phosphate (or glycerone phosphate) from glycolysis is used by the cytosolic enzyme glycerol-3-phosphate dehydrogenase [NAD(+)] to synthesize sn-glycerol 3-phosphate. Second, the mitochondrial outer membrane enzyme glycerol-3-phosphate acyltransferase esterifies an acyl-group to the sn-1 position of sn-glycerol 3-phosphate to form 1-acyl-sn-glycerol 3-phosphate (lysophosphatidic acid or LPA). Third, the enzyme 1-acyl-sn-glycerol-3-phosphate acyltransferase converts LPA into phosphatidic acid (PA or 1,2-diacyl-sn-glycerol 3-phosphate) by esterifying an acyl-group to the sn-2 position of the glycerol backbone. PA is then transferred to the inner mitochondrial membrane to continue cardiolipin synthesis. Fourth, magnesium-dependent phosphatidate cytidylyltransferase catalyzes the conversion of PA into CDP-diacylglycerol. Fifth, CDP-diacylglycerol--glycerol-3-phosphate 3-phosphatidyltransferase synthesizes phosphatidylglycerophosphate (PGP). Sixth, phosphatidylglycerophosphatase and protein-tyrosine phosphatase dephosphorylates PGP to form phosphatidylglycerol (PG). Last, cardiolipin synthase catalyzes the synthesis of cardiolipin by transferring a phosphatidyl group from a second CDP-diacylglycerol to PG. It requires a divalent metal cation cofactor.

Proteins:
Glycerol-3-phosphate dehydrogenase [NAD(+)], cytoplasmic (GPD1, P21695); 1-Acyl-sn-glycerol-3-phosphate acyltransferase epsilon (AGPAT5, Q9NUQ2); Phosphatidate cytidylyltransferase 2 (CDS2, O95674); CDP-diacylglycerol--glycerol-3-phosphate 3-phosphatidyltransferase, mitochondrial (PGS1, Q32NB8); Phosphatidylglycerophosphatase and protein-tyrosine phosphatase 1 (PTPMT1, Q8WUK0); Cardiolipin synthase (CRLS1, Q9UJA2); Glycerol-3-phosphate acyltransferase

Genes in the diagram:
GPAM

Metabolites:
CDP-DG(a-13:0/i-21:0); Coenzyme A; Cytidine monophosphate; Cytidine triphosphate; Dihydroxyacetone phosphate; Glycerol 3-phosphate; Hydrogen Ion; Isododecanoyl-CoA; Lauroyl-CoA; LysoPA(12:0/0:0); NAD; NADH; PG(16:0/16:0); Phosphate; Pyrophosphate; Water

Reactions among these elements:
1. Dihydroxyacetone phosphate + NADH => Glycerol 3-phosphate + NAD; catalysed by Glycerol-3-phosphate dehydrogenase [NAD(+)], cytoplasmic (GPD1)
2. Lauroyl-CoA + Glycerol 3-phosphate => Coenzyme A + LysoPA(12:0/0:0); catalysed by Glycerol-3-phosphate acyltransferase (GPAM), glycerol-3-phosphate acyltransferase

References:
PMID 16678169, PMID 21173190, PMID 22409430, PMID 18238778, PMID 16460752, PMID 24549054, PMID 7772607, PMID 14702039, PMID 17974005